SRR9206505.asm1 (Gibbons-Lab/2021_microbiome_course_data): Selenoamino acid metabolism
Organism: an organism or community that the file does not name
6 reactions and 6 genes.
The model file names no subsystems; reactions are grouped by the subsystem or pathway that their identifiers have in BiGG, VMH, KEGG or MetaCyc, so a group may be only a fragment of its pathway.

1. Se-Adenosylselenohomocysteine hydrolase (SEAHCYSHYD), EC 3.3.1.1
   H2O + Se-Adenosylselenohomocysteine -> Adenosine + Selenohomocysteine  (cytosol)
   Genes: k141_58_351
   MetaNetX MNXR104302

2. Se-Adenosylselenohomocysteine hydrolase (SEAHCYSHYD_1), EC 3.3.1.1
   H2O + Se-Adenosylselenohomocysteine <-> Adenosine + Selenohomocysteine  (cytosol)
   Genes: k141_58_351
   MetaNetX MNXR104302

3. Selenate adenylyltransferase (SELADT), EC 2.7.7.4
   ATP + H+ + Selenate -> Adenylylselenate + Diphosphate  (cytosol)
   Genes: k141_17_73 or (k141_17_74 and k141_17_75)
   MetaNetX MNXR104310

4. Adenylyl-selenate kinase (ADSELK), EC 2.7.1.25
   Adenylylselenate + ATP -> 3'-Phosphoadenylylselenate + ADP + H+  (cytosol)
   Genes: k141_17_73 or (k141_17_74 and k141_17_75)
   MetaNetX MNXR95491

5. O3-Acetyl-L-serine acetate-lyase (adding hydrogen sulfide), cytosol (ACSERL), EC 2.5.1.47
   O-Acetyl-L-serine + Selenide -> Acetate + Selenocysteine  (cytosol)
   Genes: k141_58_65
   KEGG R03601; MetaNetX MNXR95414

6. Selenocysteine lyase (nadph) (SELCYSLY3)
   NADPH + Selenocysteine -> L-Alanine + NADP+ + Selenide  (cytosol)
   Genes: k141_31_71
   MetaNetX MNXR104313

Genes: k141_58_65, k141_17_73, k141_17_74, k141_17_75, k141_58_351, k141_31_71